SRR9205796.asm1 (Gibbons-Lab/2021_microbiome_course_data): Cell Envelope Biosynthesis
Organism: an organism or community that the file does not name
44 reactions and 32 genes.
The model file names no subsystems; reactions are grouped by the subsystem or pathway that their identifiers have in BiGG, VMH, KEGG or MetaCyc, so a group may be only a fragment of its pathway.

- (R)-3-Hydroxyoctanoyl-[acyl-carrier protein] -> H2O + Trans-Oct-2-enoyl-[acyl-carrier protein] in the cytosol. 3-hydroxyacyl-[acyl-carrier-protein] dehydratase (n-C8:0) (EC 2.3.1.-, 2.3.1.85, 2.3.1.86, 4.2.1.58, 4.2.1.59, 4.2.1.61), encoded by k141_113_133.
- H+ + NADH + Trans-Oct-2-enoyl-[acyl-carrier protein] -> NAD+ + Octanoyl-ACP (n-C8:0ACP) in the cytosol. Enoyl-[acyl-carrier-protein] reductase (NADH) (n-C8:0) (EC 2.3.1.-), encoded by k141_126_44.
- H2O + Octanoyl-ACP (n-C8:0ACP) -> Acyl carrier protein + H+ + Octanoate (n-C8:0) in the cytosol. Fatty-acyl-ACP hydrolase (EC 3.1.2.21), no gene assigned.
- Acyl carrier protein + ATP + Tetradecenoate (n-C14:1) -> AMP + Diphosphate + Cis-tetradec-7-enoyl-[acyl-carrier protein] (n-C14:1) in the cytosol. Acyl-[acyl-carrier-protein] synthetase  (n-C14:1) (EC 6.2.1.20), encoded by k141_98_56 or k141_99_123 or (k141_105_17 and k141_98_56).
- Acyl carrier protein + ATP + Hexadecenoate (n-C16:1) -> AMP + Cis-hexadec-9-enoyl-[acyl-carrier protein] (n-C16:1) + Diphosphate in the cytosol. Acyl-[acyl-carrier-protein] synthetase  (n-C16:1), encoded by k141_98_56 or k141_99_123 or (k141_105_17 and k141_98_56).
- Acyl carrier protein + ATP + Dodecanoate (n-C12:0) -> AMP + Dodecanoyl-ACP (n-C12:0ACP) + Diphosphate in the cytosol. Acyl-[acyl-carrier-protein] synthetase  (n-C12:0) (EC 6.2.1.), encoded by k141_98_56 or k141_99_123 or (k141_105_17 and k141_98_56).
- Acyl carrier protein + ATP + Octanoate (n-C8:0) -> AMP + Octanoyl-ACP (n-C8:0ACP) + Diphosphate in the cytosol. Acyl-[acyl-carrier-protein] synthetase  (n-C8:0) (EC 6.2.1.), encoded by k141_98_56 or k141_99_123 or (k141_105_17 and k141_98_56).
- 2 D-Alanine + ATP <-> ADP + D-Alanyl-D-alanine + H+ + Phosphate in the cytosol. D-alanine-D-alanine ligase (reversible) (EC 6.3.2.4), encoded by k141_111_7 or k141_11_35 or k141_124_92.
- D-Alanyl-D-alanine + ATP + UDP-N-acetylmuramoyl-L-alanyl-D-gamma-glutamyl-meso-2,6-diaminopimelate -> ADP + H+ + Phosphate + UDP-N-acetylmuramoyl-L-alanyl-D-glutamyl-meso-2,6-diaminopimeloyl-D-alanyl-D-alanine in the cytosol. UDP-N-acetylmuramoyl-L-alanyl-D-glutamyl-meso-2,6-diaminopimeloyl-D-alanyl-D-alanine synthetase (EC 6.3.2.10), encoded by k141_96_57.
- Undecaprenyl phosphate + UDP-N-acetylmuramoyl-L-alanyl-D-glutamyl-meso-2,6-diaminopimeloyl-D-alanyl-D-alanine -> Undecaprenyl-diphospho-N-acetylmuramoyl-L-alanyl-D-glutamyl-meso-2,6-diaminopimeloyl-D-alanyl-D-alanine + UMP in the cytosol. Phospho-N-acetylmuramoyl-pentapeptide-transferase (meso-2,6-diaminopimelate) (EC 2.7.8.13), encoded by k141_55_21.
- UDP-N-acetyl-D-glucosamine + Undecaprenyl-diphospho-N-acetylmuramoyl-L-alanyl-D-glutamyl-meso-2,6-diaminopimeloyl-D-alanyl-D-alanine -> H+ + Undecaprenyl-diphospho-N-acetylmuramoyl-(N-acetylglucosamine)-L-ala-D-glu-meso-2,6-diaminopimeloyl-D-ala-D-ala + UDP in the cytosol. UDP-N-acetylglucosamine-N-acetylmuramyl-(pentapeptide)pyrophosphoryl-undecaprenol N-acetylglucosamine transferase (EC 2.4.1.227), encoded by k141_55_25.
- ATP [cytosol] + CoA [cytosol] + Decanoate (n-C10:0) [periplasm] + H+ [periplasm] -> AMP [cytosol] + Decanoyl-CoA (n-C10:0CoA) [cytosol] + H+ [cytosol] + Diphosphate [cytosol]. Fatty-acid-CoA ligase (decanoate transport via vectoral Co-A coupling), encoded by k141_122_23 or k141_1_201 or k141_67_47 or k141_99_123.
- Decanoyl-CoA (n-C10:0CoA) + H2O -> CoA + Decanoate (n-C10:0) + H+ in the cytosol. Fatty-acid-CoA thioesterase (decanoate) (EC 3.1.2.2), no gene assigned.
- ATP [cytosol] + CoA [cytosol] + Dodecanoate (n-C12:0) [periplasm] + H+ [periplasm] -> AMP [cytosol] + Dodecanoyl-CoA (n-C12:0CoA) [cytosol] + H+ [cytosol] + Diphosphate [cytosol]. Fatty-acid-CoA ligase (dodecanoate transport via vectoral Co-A coupling), encoded by k141_122_23 or k141_1_201 or k141_67_47 or k141_99_123.
- Dodecanoyl-CoA (n-C12:0CoA) + H2O -> CoA + Dodecanoate (n-C12:0) + H+ in the cytosol. Fatty-acid-CoA thioesterase (dodecanoate) (EC 3.1.2.2), no gene assigned.
- ATP [cytosol] + CoA [cytosol] + H+ [periplasm] + Tetradecanoate (n-C14:0) [periplasm] -> AMP [cytosol] + H+ [cytosol] + Diphosphate [cytosol] + Tetradecanoyl-CoA (n-C14:0CoA) [cytosol]. Fatty-acid-CoA ligase (tetradecanoate transport via vectoral Co-A coupling), encoded by k141_122_23 or k141_1_201 or k141_67_47 or k141_99_123.
- H2O + Tetradecanoyl-CoA (n-C14:0CoA) -> CoA + H+ + Tetradecanoate (n-C14:0) in the cytosol. Fatty-acid-CoA thioesterase (tetradecanoate) (EC 3.1.2.2), no gene assigned.
- ATP [cytosol] + CoA [cytosol] + H+ [periplasm] + Tetradecenoate (n-C14:1) [periplasm] -> AMP [cytosol] + H+ [cytosol] + Diphosphate [cytosol] + Tetradecenoyl-CoA (n-C14:1CoA) [cytosol]. Fatty-acid-CoA ligase (tetradecenoate transport via vectoral Co-A coupling), encoded by k141_122_23 or k141_1_201 or k141_67_47 or k141_99_123.
- H2O + Tetradecenoyl-CoA (n-C14:1CoA) -> CoA + H+ + Tetradecenoate (n-C14:1) in the cytosol. Fatty-acid-CoA thioesterase (tetradecenoate), no gene assigned.
- ATP [cytosol] + CoA [cytosol] + H+ [periplasm] + Hexadecanoate (n-C16:0) [periplasm] -> AMP [cytosol] + H+ [cytosol] + Palmitoyl-CoA (n-C16:0CoA) [cytosol] + Diphosphate [cytosol]. Fatty-acid-CoA ligase (hexadecanoate transport via vectoral Co-A coupling), encoded by k141_122_23 or k141_1_201 or k141_67_47 or k141_99_123.
- H2O + Palmitoyl-CoA (n-C16:0CoA) -> CoA + H+ + Hexadecanoate (n-C16:0) in the cytosol. Fatty-acid-CoA thioesterase (hexadecanoate) (EC 3.1.2.2, 3.1.2.22), no gene assigned.
- ATP [cytosol] + CoA [cytosol] + H+ [periplasm] + Hexadecenoate (n-C16:1) [periplasm] -> AMP [cytosol] + H+ [cytosol] + Hexadecenoyl-CoA (n-C16:1CoA) [cytosol] + Diphosphate [cytosol]. Fatty-acid-CoA ligase (hexadecenoate transport via vectoral Co-A coupling), encoded by k141_122_23 or k141_1_201 or k141_67_47 or k141_99_123.
- H2O + Hexadecenoyl-CoA (n-C16:1CoA) -> CoA + H+ + Hexadecenoate (n-C16:1) in the cytosol. Fatty-acid-CoA thioesterase (hexadecenoate), no gene assigned.
- ATP [cytosol] + CoA [cytosol] + H+ [periplasm] + Octadecanoate (n-C18:0) [periplasm] -> AMP [cytosol] + H+ [cytosol] + Diphosphate [cytosol] + Stearoyl-CoA (n-C18:0CoA) [cytosol]. Fatty-acid-CoA ligase (octadecanoate transport via vectoral Co-A coupling), encoded by k141_122_23 or k141_1_201 or k141_67_47 or k141_99_123.
- H2O + Stearoyl-CoA (n-C18:0CoA) -> CoA + H+ + Octadecanoate (n-C18:0) in the cytosol. Fatty-acid-CoA thioesterase (octadecanoate) (EC 3.1.2.2), no gene assigned.
- ATP [cytosol] + CoA [cytosol] + H+ [periplasm] + Octadecenoate (n-C18:1) [periplasm] -> AMP [cytosol] + H+ [cytosol] + Octadecenoyl-CoA (n-C18:1CoA) [cytosol] + Diphosphate [cytosol]. Fatty-acid-CoA ligase (octadecenoate transport via vectoral Co-A coupling), encoded by k141_122_23 or k141_1_201 or k141_67_47 or k141_99_123.
- ATP [cytosol] + CoA [cytosol] + H+ [periplasm] + Hexanoate (n-C6:0) [periplasm] -> AMP [cytosol] + H+ [cytosol] + Hexanoyl-CoA (n-C6:0CoA) [cytosol] + Diphosphate [cytosol]. Fatty-acid-CoA ligase (hexanoate transport via vectoral Co-A coupling), encoded by k141_122_23 or k141_1_201 or k141_67_47 or k141_99_123.
- H2O + Hexanoyl-CoA (n-C6:0CoA) -> CoA + H+ + Hexanoate (n-C6:0) in the cytosol. Fatty-acid-CoA thioesterase (hexanoate), no gene assigned.
- ATP [cytosol] + CoA [cytosol] + H+ [periplasm] + Octanoate (n-C8:0) [periplasm] -> AMP [cytosol] + H+ [cytosol] + Octanoyl-CoA (n-C8:0CoA) [cytosol] + Diphosphate [cytosol]. Fatty-acid-CoA ligase (octanoate transport via vectoral Co-A coupling), encoded by k141_122_23 or k141_1_201 or k141_67_47 or k141_99_123.
- Acetyl-CoA + D-Glucosamine 1-phosphate -> N-Acetyl-D-glucosamine 1-phosphate + CoA + H+ in the cytosol. Glucosamine-1-phosphate N-acetyltransferase (EC 2.3.1.157, 2.3.1.4), encoded by k141_11_47 or k141_67_22 or k141_8_23.
- N-Acetyl-D-glucosamine 1-phosphate + H+ + UTP -> Diphosphate + UDP-N-acetyl-D-glucosamine in the cytosol. UDP-N-acetylglucosamine diphosphorylase (EC 2.7.7.23), encoded by k141_11_47 or k141_67_22 or k141_8_23.
- Phosphoenolpyruvate + UDP-N-acetyl-D-glucosamine -> Phosphate + UDP-N-acetyl-3-O-(1-carboxyvinyl)-D-glucosamine in the cytosol. UDP-N-acetylglucosamine 1-carboxyvinyltransferase (EC 2.5.1.7), encoded by k141_124_46.
- H+ + NADPH + UDP-N-acetyl-3-O-(1-carboxyvinyl)-D-glucosamine -> NADP+ + UDP-N-acetylmuramate in the cytosol. UDP-N-acetylenolpyruvoylglucosamine reductase (EC 1.3.1.98), encoded by k141_11_143.
- L-Alanine + ATP + UDP-N-acetylmuramate -> ADP + H+ + Phosphate + UDP-N-acetylmuramoyl-L-alanine in the cytosol. UDP-N-acetylmuramoyl-L-alanine synthetase (EC 6.3.2.8), encoded by k141_55_23 or k141_55_27.
- ATP + D-Glutamate + UDP-N-acetylmuramoyl-L-alanine -> ADP + H+ + Phosphate + UDP-N-acetylmuramoyl-L-alanyl-D-glutamate in the cytosol. UDP-N-acetylmuramoyl-L-alanyl-D-glutamate synthetase (EC 6.3.2.9), encoded by k141_55_23.
- Meso-2,6-Diaminoheptanedioate + ATP + UDP-N-acetylmuramoyl-L-alanyl-D-glutamate -> ADP + H+ + Phosphate + UDP-N-acetylmuramoyl-L-alanyl-D-gamma-glutamyl-meso-2,6-diaminopimelate in the cytosol. UDP-N-acetylmuramoyl-L-alanyl-D-glutamyl-meso-2,6-diaminopimelate synthetase (EC 6.3.2.13), encoded by k141_55_20.
- D-Glucose 1-phosphate + H+ + UTP -> Diphosphate + UDPglucose in the cytosol. UTP-glucose-1-phosphate uridylyltransferase (irreversible) (EC 2.7.7.64, 2.7.7.9), encoded by k141_67_9 or k141_8_23.
- D-Fructose 6-phosphate + L-Glutamine -> D-Glucosamine 6-phosphate + L-Glutamate in the cytosol. Glutamine-fructose-6-phosphate transaminase (EC 2.6.1.16), encoded by k141_39_19.
- D-Glucosamine 1-phosphate <-> D-Glucosamine 6-phosphate in the cytosol. Phosphoglucosamine mutase (EC 5.4.2.10), encoded by k141_126_37 or k141_38_115.
- D-Glutamate <-> L-Glutamate in the cytosol. Glutamate racemase (EC 5.1.1.3), encoded by k141_111_16.
- GDP + H+ + D-Mannose 1-phosphate -> GDP-D-mannose + Phosphate in the cytosol. Mannose-1-phosphate guanylyltransferase (GDP) (EC 2.7.7.22), encoded by k141_122_22 or k141_39_23 or k141_67_9.
- H2O + 1D-myo-Inositol 1-phosphate -> Myo-Inositol + Phosphate in the cytosol. Myo-inositol 1-phosphatase (EC 3.1.3.25), encoded by k141_122_42.
- H2O + Undecaprenyl diphosphate -> H+ + Phosphate + Undecaprenyl phosphate in the cytosol. Undecaprenyl-diphosphatase, encoded by k141_23_57 or k141_89_9.
- H2O + Undecaprenyl diphosphate -> H+ + Phosphate + Undecaprenyl phosphate in the extracellular space. Undecaprenyl-diphosphatase (periplasm), encoded by k141_23_57.